AGORA2 Lactobacillus iners LEAF 2053A b: Purine synthesis
Organism: Lactobacillus iners LEAF 2053A b
3 reactions and 3 genes.
Reactions are grouped by the subsystem they have in other AGORA2 strains.

1. adenylsuccinate lyase (ADSL1r), EC 4.3.2.2
   N6-(1,2-Dicarboxyethyl)-AMP <-> AMP + Fumarate  (cytoplasm)
   Genes: HMPREF9216_RS03340 or WP_006728889.1 or HMPREF9216_RS03340 or WP_006728889.1

2. adenylosuccinate lyase (ADSL2r), EC 4.3.2.2
   (S)-2-[5-Amino-1-(5-phospho-D-ribosyl)imidazole-4-carboxamido]succinate <-> 5-Amino-1-(5-Phospho-D-ribosyl)imidazole-4-carboxamide + Fumarate  (cytoplasm)
   Genes: WP_006728889.1 or HMPREF9216_RS03340 or HMPREF9216_RS03340 or WP_006728889.1

3. phosphoribosylaminoimidazole synthase (PRAIS), EC 6.3.3.1
   ATP + 2-(Formamido)-N1-(5-phospho-D-ribosyl)acetamidine -> ADP + 5-amino-1-(5-phospho-D-ribosyl)imidazole + 2 H+ + phosphate  (cytoplasm)
   Genes: 879301.3.662_11.peg

Genes: HMPREF9216_RS03340, WP_006728889.1, 879301.3.662_11.peg